AGORA 1.03 Bacillus nealsonii AAU1: Propanoate metabolism
Organism: Bacillus nealsonii AAU1
11 reactions and 12 genes.

1. 2-Hydroxybutyrate:NAD+ Oxidoreductase (2HBO), EC 1.1.1.27
   2-Hydroxybutyrate + NAD+ ⇌ 2-Oxobutanoate + H+ + NADH  (cytosol)
   Genes: g.31084.CDS.3925 or g.31084.CDS.2690

2. 2-Oxobutanoate formate lyase (OBTFL), EC 2.3.1, 2.3.1.54
   2-Oxobutanoate + CoA → Formate + Propanoyl-CoA  (cytosol)
   Genes: g.31084.CDS.3402

3. Phosphate acetyltransferase (PTA2), EC 2.3.1.222, 2.3.1.8
   phosphate + Propanoyl-CoA → CoA + Propanoyl phosphate  (cytosol)
   Genes: g.31084.CDS.1311

4. Propionate kinase (PPAKr), EC 2.7.2.15
   ADP + Propanoyl phosphate ⇌ ATP + propionate  (cytosol)
   Genes: g.31084.CDS.2528

5. Acetate Coenzyme A Ligase (ADP-Forming) (ACCOAL), EC 6.2.1.13
   ATP + CoA + propionate → ADP + phosphate + Propanoyl-CoA  (cytosol)
   Genes: g.31084.CDS.970 and unknown gene

6. S 2 Methyl 3 oxopropanoyl CoA pyruvate carboxyltransferase (PYRCT)
   (S)-methylmalonyl-CoA(5-) + pyruvate ⇌ Oxaloacetate + Propanoyl-CoA  (cytosol)
   Genes: g.31084.CDS.823

7. Malonyl CoA pyruvate carboxytransferase (MALCOAPYRCT)
   Malonyl-CoA + pyruvate ⇌ Acetyl-CoA + Oxaloacetate  (cytosol)
   Genes: g.31084.CDS.823

8. Acetoacetyl Coenzyme A:Acetate Coa-Transferase (AACOAT), EC 6.2.1.16
   acetoacetate + ATP + CoA → Acetoacetyl-CoA + AMP + Diphosphate  (cytosol)
   Genes: g.31084.CDS.1322 and unknown gene

9. 2-Methylisocitrate Dehydratase (MICITDr), EC 4.2.1.99
   (Z)-but-2-ene-1,2,3-tricarboxylate + H2O ⇌ (2S,3R)-3-hydroxybutane-1,2,3-tricarboxylate  (cytosol)
   Genes: g.31084.CDS.4505

10. (S)-Methylmalonyl-CoA hydrolase (MMCOAH)
   H2O + (S)-methylmalonyl-CoA(5-) → Methylmalonate + CoA + H+  (cytosol)
   Genes: g.31084.CDS.2724 or g.31084.CDS.1363

11. 3-Oxopropanoate:NADP+ oxidoreductase (decarboxylating, CoA-acetylating) (MMSAD5)
   CoA + 3-oxopropanoate + NADP+ ⇌ H+ + Malonyl-CoA + NADPH  (cytosol)
   Genes: g.31084.CDS.132

Genes: g.31084.CDS.3925, g.31084.CDS.2690, g.31084.CDS.1322, g.31084.CDS.970, g.31084.CDS.823, g.31084.CDS.4505, g.31084.CDS.2724, g.31084.CDS.1363, g.31084.CDS.132, g.31084.CDS.3402, g.31084.CDS.2528, g.31084.CDS.1311